filtered-Reactions.tbl (DriesClose/Validation-PaRMMoSaHN): adenosine nucleotides degradation II
Organism: an organism or community that the file does not name
28 reactions and 5 genes.

1. Adenosine 5'-monophosphate phosphohydrolase (rxn00132_c0), EC 3.1.3.5
   H2O + AMP → Phosphate + Adenosine  (cytosol)
   Genes: MAHDIM_06510 or MAHDIM_08245

2. Adenosine aminohydrolase (rxn01137_c0), EC 3.5.4.4
   H2O + H+ + Adenosine → NH3 + Inosine  (cytosol)
   Genes: MAHDIM_02080

3. inosine:phosphate alpha-D-ribosyltransferase (rxn01358_c0), EC 2.4.2.1
   Phosphate + Inosine ⇌ Ribose 1-phosphate + HYXN  (cytosol)
   Genes: MAHDIM_05750

4. Deoxyinosine:orthophosphate ribosyltransferase (rxn01985_c0), EC 2.4.2.2, 2.4.2.4
   Phosphate + Deoxyinosine ⇌ HYXN + deoxyribose-1-phosphate  (cytosol)
   Genes: MAHDIM_05750 or MAHDIM_07850

5. Deoxyguanosine:orthophosphate ribosyltransferase (rxn01446_c0), EC 2.4.2.2, 2.4.2.4
   Phosphate + Deoxyguanosine ⇌ Guanine + deoxyribose-1-phosphate  (cytosol)
   Genes: MAHDIM_05750 or MAHDIM_07850

6. guanosine:phosphate alpha-D-ribosyltransferase (rxn01548_c0), EC 2.4.2.1
   Phosphate + Guanosine ⇌ Ribose 1-phosphate + Guanine  (cytosol)
   Genes: MAHDIM_05750

7. Adenosine:phosphate alpha-D-ribosyltransferase (rxn01138_c0), EC 2.4.2.1
   Phosphate + Adenosine ⇌ Adenine + Ribose 1-phosphate  (cytosol)
   Genes: MAHDIM_05750

8. Deoxyadenosine:orthophosphate ribosyltransferase (rxn01859_c0), EC 2.4.2.1
   Phosphate + Deoxyadenosine ⇌ Adenine + deoxyribose-1-phosphate  (cytosol)
   Genes: MAHDIM_05750

9. deoxyuridine:orthophosphate 2-deoxy-D-ribosyltransferase (rxn01799_c0), EC 2.4.2.2, 2.4.2.4
   Phosphate + Deoxyuridine ⇌ Uracil + deoxyribose-1-phosphate  (cytosol)
   Genes: MAHDIM_05750 or MAHDIM_07850

10. purine-nucleoside:phosphate ribosyltransferase (rxn01684_c0), EC 2.4.2.1
   Phosphate + Nebularine ⇌ Ribose 1-phosphate + Purine  (cytosol)
   Genes: MAHDIM_05750

11. Cytidine-5'-monophosphate phosphohydrolase (rxn00363_c0), EC 3.1.3.5
   H2O + CMP → Phosphate + Cytidine  (cytosol)
   Genes: MAHDIM_06510 or MAHDIM_08245

12. Uridine 5'-monophosphate phosphohydrolase (rxn00708_c0), EC 3.1.3.5
   H2O + UMP → Phosphate + Uridine  (cytosol)
   Genes: MAHDIM_06510 or MAHDIM_08245

13. Inosine 5'-monophosphate phosphohydrolase (rxn00831_c0), EC 3.1.3.5
   H2O + IMP → Phosphate + Inosine  (cytosol)
   Genes: MAHDIM_06510 or MAHDIM_08245

14. Guanosine 5'-monophosphate phosphohydrolase (rxn00913_c0), EC 3.1.3.5
   H2O + GMP → Phosphate + Guanosine  (cytosol)
   Genes: MAHDIM_06510 or MAHDIM_08245

15. Thymidylate 5'-phosphohydrolase (rxn01145_c0), EC 3.1.3.5
   H2O + dTMP → Phosphate + Thymidine  (cytosol)
   Genes: MAHDIM_06510 or MAHDIM_08245

16. 2'-Deoxycytidine 5'-monophosphate phosphohydrolase (rxn01218_c0), EC 3.1.3.5
   H2O + dCMP → Phosphate + Deoxycytidine  (cytosol)
   Genes: MAHDIM_06510 or MAHDIM_08245

17. 2'-Deoxyguanosine 5'-monophosphate phosphohydrolase (rxn01445_c0), EC 3.1.3.5
   H2O + dGMP → Phosphate + Deoxyguanosine  (cytosol)
   Genes: MAHDIM_06510 or MAHDIM_08245

18. 2'-Deoxyadenosine 5'-monophosphate phosphohydrolase (rxn01507_c0), EC 3.1.3.5
   H2O + dAMP → Phosphate + Deoxyadenosine  (cytosol)
   Genes: MAHDIM_06510 or MAHDIM_08245

19. Deoxyadenosine aminohydrolase (rxn01858_c0), EC 3.5.4.4
   H2O + H+ + Deoxyadenosine → NH3 + Deoxyinosine  (cytosol)
   Genes: MAHDIM_02080

20. 2'-Deoxyuridine 5'-monophosphate phosphohydrolase (rxn01521_c0), EC 3.1.3.5
   H2O + dUMP → Phosphate + Deoxyuridine  (cytosol)
   Genes: MAHDIM_06510 or MAHDIM_08245

21. Nicotinamide ribonucleotide phosphohydrolase (rxn01670_c0), EC 3.1.3.5
   H2O + Nicotinamide ribonucleotide → Phosphate + N-Ribosylnicotinamide  (cytosol)
   Genes: MAHDIM_06510 or MAHDIM_08245

22. N-Ribosylnicotinamide:orthophosphate ribosyltransferase (rxn01646_c0), EC 2.4.2.1
   Phosphate + N-Ribosylnicotinamide → H+ + Ribose 1-phosphate + Nicotinamide  (cytosol)
   Genes: MAHDIM_05750

23. Xanthosine 5'-phosphate phosphohydrolase (rxn01961_c0), EC 3.1.3.5
   H2O + XMP → Phosphate + Xanthosine  (cytosol)
   Genes: MAHDIM_06510 or MAHDIM_08245

24. Xanthosine:orthophosphate ribosyltransferase (rxn01649_c0), EC 2.4.2.1
   Phosphate + Xanthosine → Ribose 1-phosphate + XAN  (cytosol)
   Genes: MAHDIM_05750

25. Nicotinate D-ribonucleotide phosphohydrolase (rxn02400_c0), EC 3.1.3.5
   H2O + Nicotinate ribonucleotide → Phosphate + Nicotinate D-ribonucleoside  (cytosol)
   Genes: MAHDIM_06510 or MAHDIM_08245

26. Nicotinate D-ribonucleoside:orthophosphate ribosyltransferase (rxn01647_c0), EC 2.4.2.1
   Phosphate + Nicotinate D-ribonucleoside → H+ + Ribose 1-phosphate + Niacin  (cytosol)
   Genes: MAHDIM_05750

27. 5'-ribonucleotide phosphohydrolase (rxn05050_c0), EC 3.1.3.5
   H2O + 5'-Ribonucleotide → Phosphate + H+ + Ribonucleoside  (cytosol)
   Genes: MAHDIM_06510 or MAHDIM_08245

28. 5'-nucleotidase (dIMP) (rxn09010_c0), EC 3.1.3.5
   H2O + dIMP → Phosphate + Deoxyinosine  (cytosol)
   Genes: MAHDIM_06510 or MAHDIM_08245

Genes: MAHDIM_06510, MAHDIM_08245, MAHDIM_02080, MAHDIM_05750, MAHDIM_07850